One subsystem of AGORA2 Lachnoclostridium nov ERR2230132, a genome-scale metabolic model of Lachnoclostridium nov ERR2230132, version 2.01: 5 reactions and 11 genes.
Reactions are grouped by the subsystem they have in other AGORA2 strains.

reaction | equation | compartment | EC | gene rule | PMID
Galactitol-1-phosphate dehydrogenase | Galactitol 1-phosphate + Nicotinamide adenine dinucleotide <-> proton + Nicotinamide adenine dinucleotide - reduced + D-Tagatose 6-phosphate | cytoplasm | 1.1.1.251 | ERR2230132.contigs.RAST.CDS.1910 | -
b-galactosidase | Water + Lactose -> D-Galactose + D-glucose | cytoplasm | 3.2.1.23 | ERR2230132.contigs.RAST.CDS.57 or ERR2230132.contigs.RAST.CDS.4396 or ERR2230132.contigs.RAST.CDS.70 or ERR2230132.contigs.RAST.CDS.2869 or ERR2230132.contigs.RAST.CDS.59 or ERR2230132.contigs.RAST.CDS.2090 | -
Galactokinase | ATP + D-Galactose -> ADP + D-galactopyranose 1-phosphate + proton | cytoplasm | 2.7.1.6 | ERR2230132.contigs.RAST.CDS.3134 | -
Galactose-1-Phosphate Uridylyltransferase | D-galactopyranose 1-phosphate + proton + UTP <-> Diphosphate + UDP-D-galactose(2-) | cytoplasm | 2.7.7.10, 2.7.7.64 | ERR2230132.contigs.RAST.CDS.1993 | -
UDPglucose 4-Epimerase | UDPglucose <-> UDP-D-galactose(2-) | cytoplasm | 5.1.3.2 | ERR2230132.contigs.RAST.CDS.418 or ERR2230132.contigs.RAST.CDS.1446 | -

Genes: ERR2230132.contigs.RAST.CDS.3134, ERR2230132.contigs.RAST.CDS.1993, ERR2230132.contigs.RAST.CDS.1910, ERR2230132.contigs.RAST.CDS.57, ERR2230132.contigs.RAST.CDS.4396, ERR2230132.contigs.RAST.CDS.70, ERR2230132.contigs.RAST.CDS.2869, ERR2230132.contigs.RAST.CDS.59, ERR2230132.contigs.RAST.CDS.2090, ERR2230132.contigs.RAST.CDS.418, ERR2230132.contigs.RAST.CDS.1446

Subsystem: Galactose metabolism